One subsystem of E. coli iJR904 (bioasp/meneco-pp), a genome-scale metabolic model of an organism or community that the file does not name: 121 reactions.
The model file names no subsystems; reactions are grouped by the subsystem or pathway that their identifiers have in BiGG, VMH, KEGG or MetaCyc, so a group may be only a fragment of its pathway.

Boundary reactions, extraorganism, both ways: (S)-Propane-1,2-diol; 1,5-Diaminopentane; Meso-2,6-Diaminoheptanedioate; 2-Dehydro-3-deoxy-D-gluconate; 4-Aminobutanoate; Acetate; Acetoacetate; Acetaldehyde; N-Acetyl-D-mannosamine; Adenine; Adenosine; ala-D; ala-L; Allantoin; AMP C10H12N5O7P; arab-L; arg-L; asn-L; asp-L; Butyrate (n-C4:0); Cob(I)alamin; Choline C5H14NO; Citrate; CO2; L-Carnitine; Cytosine; Cyanate; cys-L; Cytidine; dad-2; Deoxycytidine; Deoxyguanosine; Deoxyinosine; Dimethyl sulfide; Dimethyl sulfoxide; Deoxyuridine; Ethanol; Formate; D-Fructose; fuc1p-L; fuc-L; Fumarate; D-Glucose 6-phosphate; D-Galactose; galct-D; galctn-D; Galactitol; D-Galacturonate; D-Glucosamine; Gamma-butyrobetaine; D-Gluconate; D-Glucarate; D-Glucuronate; gln-L; glu-L; Glycine; Glycine betaine; Glycerol 3-phosphate; Glycerol; Glycolate C2H3O3; Guanosine; Guanine; H2O; H+; Hypoxanthine; idon-L; ile-L; Indole; Inosine; Potassium; lac-D; lac-L; Lactose C12H22O11; lys-L; mal-L; Maltose C12H22O11; Maltohexaose; Maltotriose C18H32O16; D-Mannose 6-phosphate; D-Mannose; Melibiose C12H22O11; met-L; D-Mannitol; Sodium; Nicotinate; Ammonium; NMN C11H14N2O8P; Nitrite; Nitrate; O2; Octadecanoate (n-C18:0); phe-L; Phosphate; (R)-Pantothenate; Putrescine; Pyruvate; rib-D; sbt-D; ser-D; ser-L; Sulfate; Spermidine; Succinate; Sucrose C12H22O11; Taurine C2H7NO3S; Thiamin; thr-L; Thymidine C10H14N2O5; Trimethylamine; Trimethylamine N-oxide; Trehalose; trp-L; Thiosulfate; Tetradecanoate (n-C14:0); tyr-L; Urea CH4N2O; Uridine; val-L; Xanthine; Xanthosine; xyl-D.

Subsystem: Exchange/demand reaction